Lipoic acid metabolism - Francisella tularensis subsp. holarctica LVS
KEGG pathway ftl00785
Organism: Francisella tularensis subsp. holarctica LVS (Prokaryotes > Bacteria > other Gammaproteobacteria > Francisella)
Genes are placed on KEGG's reference pathway by orthology. The organism may not use every step.
Class: Metabolism > Metabolism of cofactors and vitamins

[Pyruvate oxidation, pyruvate => acetyl-CoA (module M00307, complete in this genome)]
1) Pyruvate + Thiamin diphosphate => 2-(alpha-Hydroxyethyl)thiamine diphosphate. Pyruvate + Thiamin diphosphate <=> 2-(alpha-Hydroxyethyl)thiamine diphosphate + CO2 (R00014, EC 1.2.4.1). Catalysed by pyruvate dehydrogenase E1 component: FTL_0309.
2) 2-(alpha-Hydroxyethyl)thiamine diphosphate + Enzyme N6-(lipoyl)lysine <=> [Dihydrolipoyllysine-residue acetyltransferase] S-acetyldihydrolipoyllysine + Thiamin diphosphate (R03270, EC 1.2.4.1). Catalysed by pyruvate dehydrogenase E1 component: FTL_0309.
3) [Dihydrolipoyllysine-residue acetyltransferase] S-acetyldihydrolipoyllysine => Acetyl-CoA + Enzyme N6-(dihydrolipoyl)lysine. Acetyl-CoA + Enzyme N6-(dihydrolipoyl)lysine <=> CoA + [Dihydrolipoyllysine-residue acetyltransferase] S-acetyldihydrolipoyllysine (R02569, EC 2.3.1.12). Catalysed by pyruvate dehydrogenase E2 component (dihydrolipoyllysine-residue acetyltransferase): FTL_0310.
- Alternative to steps 1-3: Pyruvate => Acetyl-CoA. Pyruvate + CoA + NAD+ <=> Acetyl-CoA + CO2 + NADH + H+ (R00209, EC 1.2.1.104). Catalysed by pyruvate dehydrogenase E1 component: FTL_0309; dihydrolipoyl dehydrogenase: FTL_0311; pyruvate dehydrogenase E2 component (dihydrolipoyllysine-residue acetyltransferase): FTL_0310.
4) Enzyme N6-(dihydrolipoyl)lysine <=> Enzyme N6-(lipoyl)lysine. Enzyme N6-(dihydrolipoyl)lysine + NAD+ <=> Enzyme N6-(lipoyl)lysine + NADH + H+ (R07618, EC 1.8.1.4). Catalysed by dihydrolipoyl dehydrogenase: FTL_0311.

[Lipoic acid biosynthesis, plants and bacteria, octanoyl-ACP => dihydrolipoyl-E2/H (module M00881, complete in this genome)]
1) Octanoyl-[acp] => [Lipoyl-carrier protein E2]-N6-octanoyl-L-lysine. Octanoyl-[acp] + Lipoyl-carrier protein E2 <=> [Lipoyl-carrier protein E2]-N6-octanoyl-L-lysine + Acyl-carrier protein (R12427, EC 2.3.1.181). Catalysed by lipoyl(octanoyl) transferase: FTL_1058.
2) [Lipoyl-carrier protein E2]-N6-octanoyl-L-lysine => Enzyme N6-(dihydrolipoyl)lysine. [Lipoyl-carrier protein E2]-N6-octanoyl-L-lysine + [Fe-S] cluster scaffold protein carrying a [4Fe-4S]2+ cluster + 2 S-Adenosyl-L-methionine + 2 Reduced [2Fe-2S] ferredoxin + 8 H+ <=> Enzyme N6-(dihydrolipoyl)lysine + [Fe-S] cluster scaffold protein + 2 Hydrogen sulfide + 4 Fe2+ + 2 L-Methionine + 2 5'-Deoxyadenosine + 2 Oxidized [2Fe-2S] ferredoxin (R12423, EC 2.8.1.8). Catalysed by lipoyl synthase: FTL_0927.
3) From the substrate of step 1: Octanoyl-[acp] => [Glycine cleavage system H]-N6-octanoyl-L-lysine. Octanoyl-[acp] + Glycine cleavage system H <=> [Glycine cleavage system H]-N6-octanoyl-L-lysine + Acyl-carrier protein (R12428, EC 2.3.1.181). Catalysed by lipoyl(octanoyl) transferase: FTL_1058.
4) [Glycine cleavage system H]-N6-octanoyl-L-lysine => Dihydrolipoylprotein. [Glycine cleavage system H]-N6-octanoyl-L-lysine + [Fe-S] cluster scaffold protein carrying a [4Fe-4S]2+ cluster + 2 S-Adenosyl-L-methionine + 2 Reduced [2Fe-2S] ferredoxin + 8 H+ <=> Dihydrolipoylprotein + [Fe-S] cluster scaffold protein + 2 Hydrogen sulfide + 4 Fe2+ + 2 L-Methionine + 2 5'-Deoxyadenosine + 2 Oxidized [2Fe-2S] ferredoxin (R12424, EC 2.8.1.8). Catalysed by lipoyl synthase: FTL_0927.

[Glycine cleavage system (module M00621, complete in this genome)]
1) Glycine + Lipoylprotein <=> [Protein]-S8-aminomethyldihydrolipoyllysine + CO2 (R03425, EC 1.4.4.2). Catalysed by glycine cleavage system P protein (glycine dehydrogenase) subunit 1: FTL_0479; glycine cleavage system P protein (glycine dehydrogenase) subunit 2: FTL_0480.
2) [Protein]-S8-aminomethyldihydrolipoyllysine + Tetrahydrofolate <=> Dihydrolipoylprotein + 5,10-Methylenetetrahydrofolate + Ammonia (R04125, EC 2.1.2.10). Catalysed by glycine cleavage system T protein (aminomethyltransferase): FTL_0477.
3) Dihydrolipoylprotein <=> Lipoylprotein. Dihydrolipoylprotein + NAD+ <=> Lipoylprotein + NADH + H+ (R03815, EC 1.8.1.4). Catalysed by dihydrolipoyl dehydrogenase: FTL_0311.
4) From the substrate of step 2: Glycine + Tetrahydrofolate => Ammonia + 5,10-Methylenetetrahydrofolate. Glycine + Tetrahydrofolate + NAD+ <=> 5,10-Methylenetetrahydrofolate + Ammonia + CO2 + NADH + H+ (R01221, EC 1.4.1.27). Catalysed by glycine cleavage system P protein (glycine dehydrogenase) subunit 1: FTL_0479; glycine cleavage system P protein (glycine dehydrogenase) subunit 2: FTL_0480; dihydrolipoyl dehydrogenase: FTL_0311; glycine cleavage system T protein (aminomethyltransferase): FTL_0477; glycine cleavage system H protein: FTL_1409, FTL_0478.

[Further reactions]
- 2-Oxoglutarate + Thiamin diphosphate => 3-Carboxy-1-hydroxypropyl-ThPP. 2-Oxoglutarate + Thiamin diphosphate <=> 3-Carboxy-1-hydroxypropyl-ThPP + CO2 (R00621, EC 1.2.4.2). Catalysed by 2-oxoglutarate dehydrogenase E1 component: FTL_1784.
- 3-Carboxy-1-hydroxypropyl-ThPP + Enzyme N6-(lipoyl)lysine <=> [Dihydrolipoyllysine-residue succinyltransferase] S-succinyldihydrolipoyllysine + Thiamin diphosphate (R03316, EC 1.2.4.2). Catalysed by 2-oxoglutarate dehydrogenase E1 component: FTL_1784.
- [Dihydrolipoyllysine-residue succinyltransferase] S-glutaryldihydrolipoyllysine => Enzyme N6-(dihydrolipoyl)lysine + Glutaryl-CoA. Glutaryl-CoA + Enzyme N6-(dihydrolipoyl)lysine <=> CoA + [Dihydrolipoyllysine-residue succinyltransferase] S-glutaryldihydrolipoyllysine (R02571, EC 2.3.1.61). Catalysed by 2-oxoglutarate dehydrogenase E2 component (dihydrolipoamide succinyltransferase): FTL_1783.
- [Dihydrolipoyllysine-residue succinyltransferase] S-succinyldihydrolipoyllysine => Succinyl-CoA + Enzyme N6-(dihydrolipoyl)lysine. Succinyl-CoA + Enzyme N6-(dihydrolipoyl)lysine <=> CoA + [Dihydrolipoyllysine-residue succinyltransferase] S-succinyldihydrolipoyllysine (R02570, EC 2.3.1.61). Catalysed by 2-oxoglutarate dehydrogenase E2 component (dihydrolipoamide succinyltransferase): FTL_1783.
- (R)-Lipoate => Lipoyl-AMP. ATP + (R)-Lipoate <=> Diphosphate + Lipoyl-AMP (R07770, EC 6.3.1.20). Catalysed by lipoate---protein ligase: FTL_0967.
- Octanoic acid => [Lipoyl-carrier protein E2]-N6-octanoyl-L-lysine. ATP + Octanoic acid + Lipoyl-carrier protein E2 <=> [Lipoyl-carrier protein E2]-N6-octanoyl-L-lysine + AMP + Diphosphate (R12429, EC 6.3.1.20). Catalysed by lipoate---protein ligase: FTL_0967.
- (R)-Lipoate => Lipoylprotein. ATP + (R)-Lipoate + Glycine cleavage system H <=> Lipoylprotein + AMP + Diphosphate (R12433, EC 6.3.1.20). Catalysed by lipoate---protein ligase: FTL_0967.
- Dihydrolipoate => Dihydrolipoyl-AMP. ATP + Dihydrolipoate <=> Dihydrolipoyl-AMP + Diphosphate (R12434). Catalysed by lipoate---protein ligase: FTL_0967.
- (R)-Lipoate => Enzyme N6-(lipoyl)lysine. ATP + (R)-Lipoate + Lipoyl-carrier protein E2 <=> Enzyme N6-(lipoyl)lysine + AMP + Diphosphate (R12449, EC 6.3.1.20). Catalysed by lipoate---protein ligase: FTL_0967.

[Modules complete in this genome]
- Glycine cleavage system (M00621)
- Pyruvate oxidation, pyruvate => acetyl-CoA (M00307)
- Lipoic acid biosynthesis, plants and bacteria, octanoyl-ACP => dihydrolipoyl-E2/H (M00881)
